oleate beta-oxidation in an organism or community that the file does not name
Subsystem of BP (cumbof/muODE), a genome-scale metabolic model of an organism or community that the file does not name. It holds 33 reactions and 4 genes.

- ATP + CoA + Butyrate → H+ + AMP + PPi + Butyryl-CoA in the cytosol. Butanoate:CoA ligase (AMP-forming) (EC 6.2.1.2, 6.2.1.3), encoded by ABXX02000003_1_138 or ABXX02000003_1_200 or ABXX02000003_1_322 or ABXX02000005_1_97.
- ATP + CoA + Palmitate → H+ + AMP + PPi + Palmitoyl-CoA in the cytosol. Palmitate:CoA ligase (AMP-forming) (EC 6.2.1.2, 6.2.1.3), encoded by ABXX02000003_1_138 or ABXX02000003_1_200 or ABXX02000003_1_322 or ABXX02000005_1_97.
- ATP + CoA + fa1 → AMP + PPi + fa1coa in the cytosol. FACOAL140(ISO) (EC 6.2.1.2, 6.2.1.3), encoded by ABXX02000003_1_138 or ABXX02000003_1_200 or ABXX02000003_1_322 or ABXX02000005_1_97.
- ATP + CoA + fa4 → AMP + PPi + fa4coa in the cytosol. FACOAL150(anteiso) (EC 6.2.1.2, 6.2.1.3), encoded by ABXX02000003_1_138 or ABXX02000003_1_200 or ABXX02000003_1_322 or ABXX02000005_1_97.
- ATP + CoA + fa3 → AMP + PPi + fa3coa in the cytosol. FACOAL150(ISO) (EC 6.2.1.2, 6.2.1.3), encoded by ABXX02000003_1_138 or ABXX02000003_1_200 or ABXX02000003_1_322 or ABXX02000005_1_97.
- ATP + CoA + fa6 → AMP + PPi + fa6coa in the cytosol. FACOAL160(ISO) (EC 6.2.1.2, 6.2.1.3), encoded by ABXX02000003_1_138 or ABXX02000003_1_200 or ABXX02000003_1_322 or ABXX02000005_1_97.
- ATP + CoA + fa12 → AMP + PPi + fa12coa in the cytosol. FACOAL170(anteiso) (EC 6.2.1.2, 6.2.1.3), encoded by ABXX02000003_1_138 or ABXX02000003_1_200 or ABXX02000003_1_322 or ABXX02000005_1_97.
- ATP + CoA + fa11 → AMP + PPi + fa11coa in the cytosol. FACOAL170(ISO) (EC 6.2.1.2, 6.2.1.3), encoded by ABXX02000003_1_138 or ABXX02000003_1_200 or ABXX02000003_1_322 or ABXX02000005_1_97.
- ATP + CoA + Myristic acid → H+ + AMP + PPi + Myristoyl-CoA in the cytosol. acyl-coenzyme A ligase (EC 6.2.1.2, 6.2.1.3), encoded by ABXX02000003_1_138 or ABXX02000003_1_200 or ABXX02000003_1_322 or ABXX02000005_1_97.
- ATP [cytosol] + CoA [cytosol] + H+ [extracellular space] + Decanoate [extracellular space] → 2 H+ [cytosol] + AMP [cytosol] + PPi [cytosol] + Decanoyl-CoA [cytosol]. fatty-acid-CoA ligase (decanoate transport via vectoral Co-A coupling) (EC 6.2.1.2, 6.2.1.3), encoded by ABXX02000003_1_138 or ABXX02000003_1_200 or ABXX02000003_1_322 or ABXX02000005_1_97.
- ATP [cytosol] + CoA [cytosol] + H+ [extracellular space] + ddca [extracellular space] → 2 H+ [cytosol] + AMP [cytosol] + PPi [cytosol] + Lauroyl-CoA [cytosol]. fatty-acid-CoA ligase (dodecanoate transport via vectoral Co-A coupling) (EC 6.2.1.2, 6.2.1.3), encoded by ABXX02000003_1_138 or ABXX02000003_1_200 or ABXX02000003_1_322 or ABXX02000005_1_97.
- ATP [cytosol] + CoA [cytosol] + H+ [extracellular space] + Myristic acid [extracellular space] → 2 H+ [cytosol] + AMP [cytosol] + PPi [cytosol] + Myristoyl-CoA [cytosol]. fatty-acid-CoA ligase (tetradecanoate transport via vectoral Co-A coupling) (EC 6.2.1.2, 6.2.1.3), encoded by ABXX02000003_1_138 or ABXX02000003_1_200 or ABXX02000003_1_322 or ABXX02000005_1_97.
- ATP [cytosol] + CoA [cytosol] + H+ [extracellular space] + tetradecenoate [extracellular space] → H+ [cytosol] + AMP [cytosol] + PPi [cytosol] + Tetradecenoyl-CoA [cytosol]. fatty-acid-CoA ligase (tetradecenoate transport via vectoral Co-A coupling) (EC 6.2.1.2, 6.2.1.3), encoded by ABXX02000003_1_138 or ABXX02000003_1_200 or ABXX02000003_1_322 or ABXX02000005_1_97.
- ATP [cytosol] + CoA [cytosol] + H+ [extracellular space] + Palmitate [extracellular space] → 2 H+ [cytosol] + AMP [cytosol] + PPi [cytosol] + Palmitoyl-CoA [cytosol]. fatty-acid-CoA ligase (hexadecanoate transport via vectoral Co-A coupling) (EC 6.2.1.2, 6.2.1.3), encoded by ABXX02000003_1_138 or ABXX02000003_1_200 or ABXX02000003_1_322 or ABXX02000005_1_97.
- ATP [cytosol] + CoA [cytosol] + H+ [extracellular space] + hexadecenoate [extracellular space] → H+ [cytosol] + AMP [cytosol] + PPi [cytosol] + Hexadecenoyl-CoA [cytosol]. fatty-acid-CoA ligase (hexadecenoate transport via vectoral Co-A coupling) (EC 6.2.1.2, 6.2.1.3), encoded by ABXX02000003_1_138 or ABXX02000003_1_200 or ABXX02000003_1_322 or ABXX02000005_1_97.
- ATP [cytosol] + CoA [cytosol] + H+ [extracellular space] + ocdca [extracellular space] → 2 H+ [cytosol] + AMP [cytosol] + PPi [cytosol] + strcoa [cytosol]. fatty-acid-CoA ligase (octadecanoate transport via vectoral Co-A coupling) (EC 6.2.1.2, 6.2.1.3), encoded by ABXX02000003_1_138 or ABXX02000003_1_200 or ABXX02000003_1_322 or ABXX02000005_1_97.
- ATP [cytosol] + CoA [cytosol] + H+ [extracellular space] + octadecenoate [extracellular space] → H+ [cytosol] + AMP [cytosol] + PPi [cytosol] + Octadecenoyl-CoA [cytosol]. fatty-acid-CoA ligase (octadecenoate transport via vectoral Co-A coupling) (EC 6.2.1.2, 6.2.1.3), encoded by ABXX02000003_1_138 or ABXX02000003_1_200 or ABXX02000003_1_322 or ABXX02000005_1_97.
- ATP [cytosol] + CoA [cytosol] + H+ [extracellular space] + Hexanoate [extracellular space] → 2 H+ [cytosol] + AMP [cytosol] + PPi [cytosol] + Hexanoyl-CoA [cytosol]. fatty-acid-CoA ligase (hexanoate transport via vectoral Co-A coupling) (EC 6.2.1.2, 6.2.1.3), encoded by ABXX02000003_1_138 or ABXX02000003_1_200 or ABXX02000003_1_322 or ABXX02000005_1_97.
- ATP [cytosol] + CoA [cytosol] + H+ [extracellular space] + octanoate [extracellular space] → 2 H+ [cytosol] + AMP [cytosol] + PPi [cytosol] + Octanoyl-CoA [cytosol]. fatty-acid-CoA ligase (octanoate transport via vectoral Co-A coupling) (EC 6.2.1.2, 6.2.1.3), encoded by ABXX02000003_1_138 or ABXX02000003_1_200 or ABXX02000003_1_322 or ABXX02000005_1_97.
- ATP + CoA + octanoate → H+ + AMP + PPi + Octanoyl-CoA in the cytosol. octanoyl-CoA ligase (EC 6.2.1.2, 6.2.1.3), encoded by ABXX02000003_1_138 or ABXX02000003_1_200 or ABXX02000003_1_322 or ABXX02000005_1_97.
- ATP + CoA + octadecynoate → AMP + PPi + Octadecynoyl-CoA in the cytosol. fatty-acid--CoA ligase (octadecynoate) (EC 6.2.1.2, 6.2.1.3), encoded by ABXX02000003_1_138 or ABXX02000003_1_200 or ABXX02000003_1_322 or ABXX02000005_1_97.
- ATP + CoA + ocdca → H+ + AMP + PPi + strcoa in the cytosol. acyl-coenzyme A ligase (EC 6.2.1.2, 6.2.1.3), encoded by ABXX02000003_1_138 or ABXX02000003_1_200 or ABXX02000003_1_322 or ABXX02000005_1_97.
- ATP + CoA + ddca → H+ + AMP + PPi + Lauroyl-CoA in the cytosol. acyl-coenzyme A ligase (EC 6.2.1.2, 6.2.1.3), encoded by ABXX02000003_1_138 or ABXX02000003_1_200 or ABXX02000003_1_322 or ABXX02000005_1_97.
- ATP + CoA + Decanoate → H+ + AMP + PPi + Decanoyl-CoA in the cytosol. fatty-acid--CoA ligase (decanoate), peroxisomal (EC 6.2.1.2, 6.2.1.3), encoded by ABXX02000003_1_138 or ABXX02000003_1_200 or ABXX02000003_1_322 or ABXX02000005_1_97.
- ATP + CoA + Fatty acid (Iso-C16:1) ⇌ H+ + AMP + PPi + Iso-C16:1 CoA in the cytosol. fatty-acid--CoA ligase (Iso-C16:1) (EC 6.2.1.2, 6.2.1.3), encoded by ABXX02000003_1_138 or ABXX02000003_1_200 or ABXX02000003_1_322 or ABXX02000005_1_97.
- ATP + CoA + Fatty acid (Anteiso-C17:1) ⇌ H+ + AMP + PPi + Anteiso-C17:1 CoA in the cytosol. fatty-acid--CoA ligase (anteiso-C17:1) (EC 6.2.1.2, 6.2.1.3), encoded by ABXX02000003_1_138 or ABXX02000003_1_200 or ABXX02000003_1_322 or ABXX02000005_1_97.
- ATP + CoA + Fatty acid (Iso-C17:1) ⇌ H+ + AMP + PPi + Iso-C17:1 CoA in the cytosol. fatty-acid--CoA ligase (Iso-C17:1) (EC 6.2.1.2, 6.2.1.3), encoded by ABXX02000003_1_138 or ABXX02000003_1_200 or ABXX02000003_1_322 or ABXX02000005_1_97.
- ATP + CoA + fa1 → AMP + PPi + Iso-C14:0 CoA in the cytosol. fatty-acid--CoA ligase (Iso-C14:0) (EC 6.2.1.2, 6.2.1.3), encoded by ABXX02000003_1_138 or ABXX02000003_1_200 or ABXX02000003_1_322 or ABXX02000005_1_97.
- ATP + CoA + fa4 → AMP + PPi + Anteiso-C15:0 CoA in the cytosol. fatty-acid--CoA ligase (anteiso-C15:0) (EC 6.2.1.2, 6.2.1.3), encoded by ABXX02000003_1_138 or ABXX02000003_1_200 or ABXX02000003_1_322 or ABXX02000005_1_97.
- ATP + CoA + fa3 → AMP + PPi + Iso-C15:0 CoA in the cytosol. fatty-acid--CoA ligase (Iso-C15:0) (EC 6.2.1.2, 6.2.1.3), encoded by ABXX02000003_1_138 or ABXX02000003_1_200 or ABXX02000003_1_322 or ABXX02000005_1_97.
- ATP + CoA + fa6 → AMP + PPi + Iso-C16:0 CoA in the cytosol. fatty-acid--CoA ligase (Iso-C16:0) (EC 6.2.1.2, 6.2.1.3), encoded by ABXX02000003_1_138 or ABXX02000003_1_200 or ABXX02000003_1_322 or ABXX02000005_1_97.
- ATP + CoA + fa11 → AMP + PPi + Iso-C17:0 CoA in the cytosol. fatty-acid--CoA ligase (Iso-C17:0) (EC 6.2.1.2, 6.2.1.3), encoded by ABXX02000003_1_138 or ABXX02000003_1_200 or ABXX02000003_1_322 or ABXX02000005_1_97.
- ATP + CoA + Oleate → H+ + AMP + PPi + cis-octadec-9-enoyl-coa in the cytosol. acyl coa transferase (c18:1(c9)) (EC 6.2.1.2, 6.2.1.3), encoded by ABXX02000003_1_138 or ABXX02000003_1_200 or ABXX02000003_1_322 or ABXX02000005_1_97.

Genes: ABXX02000003_1_138, ABXX02000003_1_200, ABXX02000003_1_322, ABXX02000005_1_97